Cardiolipin Biosynthesis CL(13:0/18:0/i-21:0/22:0) (SMP0195578, PW197271)

Organism: Homo sapiens
Category: Metabolite Pathway / Metabolic

Description:
Cardiolipin (CL) is an important component of the inner mitochondrial membrane where it constitutes about 20% of the total lipid composition. It is essential for the optimal function of numerous enzymes that are involved in mitochondrial energy metabolism (Wikipedia). Cardiolipin biosynthesis occurs mainly in the mitochondria, but there also exists an alternative synthesis route for CDP-diacylglycerol that takes place in the endoplasmic reticulum. This second route may supplement this pathway. All membrane-localized enzymes are coloured dark green in the image. First, dihydroxyacetone phosphate (or glycerone phosphate) from glycolysis is used by the cytosolic enzyme glycerol-3-phosphate dehydrogenase [NAD(+)] to synthesize sn-glycerol 3-phosphate. Second, the mitochondrial outer membrane enzyme glycerol-3-phosphate acyltransferase esterifies an acyl-group to the sn-1 position of sn-glycerol 3-phosphate to form 1-acyl-sn-glycerol 3-phosphate (lysophosphatidic acid or LPA). Third, the enzyme 1-acyl-sn-glycerol-3-phosphate acyltransferase converts LPA into phosphatidic acid (PA or 1,2-diacyl-sn-glycerol 3-phosphate) by esterifying an acyl-group to the sn-2 position of the glycerol backbone. PA is then transferred to the inner mitochondrial membrane to continue cardiolipin synthesis. Fourth, magnesium-dependent phosphatidate cytidylyltransferase catalyzes the conversion of PA into CDP-diacylglycerol. Fifth, CDP-diacylglycerol--glycerol-3-phosphate 3-phosphatidyltransferase synthesizes phosphatidylglycerophosphate (PGP). Sixth, phosphatidylglycerophosphatase and protein-tyrosine phosphatase dephosphorylates PGP to form phosphatidylglycerol (PG). Last, cardiolipin synthase catalyzes the synthesis of cardiolipin by transferring a phosphatidyl group from a second CDP-diacylglycerol to PG. It requires a divalent metal cation cofactor.

Reactions among these elements:
1. Dihydroxyacetone phosphate + NADH => Glycerol 3-phosphate + NAD; catalyst: Glycerol-3-phosphate dehydrogenase [NAD(+)], cytoplasmic (GPD1)

Proteins:
Glycerol-3-phosphate dehydrogenase [NAD(+)], cytoplasmic (GPD1, P21695); 1-Acyl-sn-glycerol-3-phosphate acyltransferase epsilon (AGPAT5, Q9NUQ2); Phosphatidate cytidylyltransferase 2 (CDS2, O95674); CDP-diacylglycerol--glycerol-3-phosphate 3-phosphatidyltransferase, mitochondrial (PGS1, Q32NB8); Phosphatidylglycerophosphatase and protein-tyrosine phosphatase 1 (PTPMT1, Q8WUK0); Glycerol-3-phosphate acyltransferase

Genes in the diagram:
GPAM

Metabolites:
Coenzyme A; Cytidine monophosphate; Cytidine triphosphate; Dihydroxyacetone phosphate; Glycerol 3-phosphate; Hydrogen Ion; NAD; NADH; PG(16:0/16:0); Phosphate; Pyrophosphate; Stearoyl-CoA; Tridecanoyl-CoA; Water

References:
PMID 16678169, PMID 21173190, PMID 22409430, PMID 18238778, PMID 16460752, PMID 24549054, PMID 7772607, PMID 14702039, PMID 17974005